Amino Acid Metabolism in Limosilactobacillus reuteri
Subsystem of Lreu_LR19 (Lactobacillus_reuteri_MM41A_GEM), a genome-scale metabolic model of Limosilactobacillus reuteri. It holds 15 reactions and 13 genes.
The model file names no subsystems; reactions are grouped by the subsystem or pathway that their identifiers have in BiGG, VMH, KEGG or MetaCyc, so a group may be only a fragment of its pathway.

1. 2 hydroxy 3 methylbutanoate dehydrogenase (2H3MBDH)
   3-Methyl-2-oxobutanoate + H+ + NADH ⇌ 2 hydroxy 3 methyl butanoate + NAD+  (cytosol)
   Genes: DKZ27_03985

2. 2 hydroxy 3 methylpentanoate dehydrogenase (2H3MPDH)
   (S)-3-Methyl-2-oxopentanoate + H+ + NADH ⇌ 2 hydroxy 3 methyl pentanoate + NAD+  (cytosol)
   Genes: DKZ27_03985

3. L 2 hydroxyisocaproate dehydrogenase (2HXICDH)
   4-Methyl-2-oxopentanoate + H+ + NADH ⇌ L 2 hydroxyisocaproate + NAD+  (cytosol)
   Genes: (DKZ27_03985 or (DKZ27_02200 or lp_2349_missing or lp_0350_missing)) or (DKZ27_07630 or DKZ27_04155 or DKZ27_02200)

4. acetyldiaminopimelate transaminase (ADPTA)
   2-Oxoglutarate [cytosol] + H+ [cytosol] + N6 Acetyl LL 2 6 diaminoheptanedioate [cytosol] ⇌ N Acetyl L 2 amino 6 oxopimelate [default] + L-Glutamate [cytosol]
   Genes: DKZ27_06615

5. aspartate transaminase (ASPTA2)
   4-Hydroxy-L-glutamate + 2-Oxoglutarate ⇌ D-4-Hydroxy-2-oxoglutarate + L-Glutamate  (cytosol)
   Genes: DKZ27_06770

6. aspartate transaminase (ASPTA4)
   2-Oxoglutarate + L-Cysteine ⇌ L-Glutamate + Mercaptopyruvate  (cytosol)
   Genes: DKZ27_06770

7. ornithine transacetylase (ORNTAC), EC 2.3.1.35
   N2-Acetyl-L-ornithine + L-Glutamate ⇌ N-Acetyl-L-glutamate + L Ornithine  (cytosol)
   Genes: LAR_RS01030_missing or DKZ27_01645

8. 2 oxobutanoyl coa phosphotransacetylation (PTAILE)
   2-Methylbutanoyl-CoA + Phosphate → 2 methylbutanoyl p + CoA  (cytosol)
   Genes: DKZ27_08965

9. 2 methylbutanoyl p acyl kinase (ACKILE)
   2 methylbutanoyl p + ADP → 2 methyl butanoic acid + ATP  (cytosol)
   Genes: LLMG_RS11480_missing or DKZ27_08340

10. 2 methylbutanoic acid transport H symport (2MBAt6)
   2 methyl butanoic acid [cytosol] + H+ [cytosol] ⇌ 2 methyl butanoic acid [extracellular space] + H+ [extracellular space]

11. Isovaleryl coa phosphotransacetylation (PTALEU)
   Isovaleryl-CoA + Phosphate → CoA + Isovaleryl phosphate  (cytosol)
   Genes: DKZ27_08965

12. Isovaleryl p acyl kinase (ACKLEU)
   ADP + Isovaleryl phosphate → 3 methylbutanoic acid + ATP  (cytosol)
   Genes: LLMG_RS11480_missing or DKZ27_08340

13. Isobutyryl phosphotransacetylase (PTAVAL)
   Isobutyryl-CoA + Phosphate → CoA + Isobutyryl phosphate  (cytosol)
   Genes: DKZ27_08965

14. Isobutyryl p acyl kinase (ACKVAL)
   ADP + Isobutyryl phosphate → 2 methylpropanoic acid + ATP  (cytosol)
   Genes: LLMG_RS11480_missing or DKZ27_08340

15. 2 methylpropanoic acid transport H symport (2MPAt6)
   2 methylpropanoic acid [cytosol] + H+ [cytosol] ⇌ 2 methylpropanoic acid [extracellular space] + H+ [extracellular space]